One subsystem of EMBL GEMs Lactobacillus jensenii SNUV360, a genome-scale metabolic model of Lactobacillus jensenii SNUV360: 26 reactions and 3 genes.
The model file names no subsystems; reactions are grouped by the subsystem or pathway that their identifiers have in BiGG, VMH, KEGG or MetaCyc, so a group may be only a fragment of its pathway.

- 2-Acyl-sn-glycero-3-phosphoethanolamine (n-C12:0) + ATP + Dodecanoate (n-C12:0) => AMP + Phosphatidylethanolamine (didodecanoyl, n-C12:0) + Diphosphate in the cytosol. 2-acyl-glycerophospho-ethanolamine acyltransferase (n-C12:0), no gene assigned.
- 2-Acyl-sn-glycero-3-phosphoethanolamine (n-C14:0) + ATP + Tetradecanoate (n-C14:0) => AMP + Phosphatidylethanolamine (ditetradecanoyl, n-C14:0) + Diphosphate in the cytosol. 2-acyl-glycerophospho-ethanolamine acyltransferase (n-C14:0), no gene assigned.
- 2-Acyl-sn-glycero-3-phosphoethanolamine (n-C14:1) + ATP + Tetradecenoate (n-C14:1) => AMP + Phosphatidylethanolamine (ditetradec-7-enoyl, n-C14:1) + Diphosphate in the cytosol. 2-acyl-glycerophospho-ethanolamine acyltransferase (n-C14:1), no gene assigned.
- 2-Acyl-sn-glycero-3-phosphoethanolamine (n-C16:0) + ATP + Hexadecanoate (n-C16:0) => AMP + Phosphatidylethanolamine (dihexadecanoyl, n-C16:0) + Diphosphate in the cytosol. 2-acyl-glycerophospho-ethanolamine acyltransferase (n-C16:0) (EC 2.3.1.40), no gene assigned.
- 2-Acyl-sn-glycero-3-phosphoethanolamine (n-C18:0) + ATP + Octadecanoate (n-C18:0) => AMP + Phosphatidylethanolamine (dioctadecanoyl, n-C18:0) + Diphosphate in the cytosol. 2-acyl-glycerophospho-ethanolamine acyltransferase (n-C18:0) (EC 2.3.1.40), no gene assigned.
- 2-Acyl-sn-glycero-3-phosphoethanolamine (n-C18:1) + ATP + Octadecenoate (n-C18:1) => AMP + Phosphatidylethanolamine (dioctadec-11-enoyl, n-C18:1) + Diphosphate in the cytosol. 2-acyl-glycerophospho-ethanolamine acyltransferase (n-C18:1), no gene assigned.
- Sn-Glycero-3-phosphoethanolamine + H2O => Ethanolamine + Glycerol 3-phosphate + H+ in the cytosol. Glycerophosphodiester phosphodiesterase (Glycerophosphoethanolamine) (EC 3.1.4.46), encoded by BUE77_RS06935 [WP_006585709_1].
- Glycerol 3-phosphate + NAD+ <=> Dihydroxyacetone phosphate + H+ + NADH in the cytosol. Glycerol-3-phosphate dehydrogenase (NAD) (EC 1.1.1.94), encoded by BUE77_RS03215 [WP_006584992_1].
- H2O + Phosphatidylethanolamine (didodecanoyl, n-C12:0) => 2-Acyl-sn-glycero-3-phosphoethanolamine (n-C12:0) + Dodecanoate (n-C12:0) + H+ in the periplasm. Phospholipase A1 (phosphatidylethanolamine, n-C12:0) (periplasm), no gene assigned.
- H2O + Phosphatidylethanolamine (ditetradecanoyl, n-C14:0) => 2-Acyl-sn-glycero-3-phosphoethanolamine (n-C14:0) + H+ + Tetradecanoate (n-C14:0) in the periplasm. Phospholipase A1 (phosphatidylethanolamine, n-C14:0) (periplasm), no gene assigned.
- H2O + Phosphatidylethanolamine (ditetradec-7-enoyl, n-C14:1) => 2-Acyl-sn-glycero-3-phosphoethanolamine (n-C14:1) + H+ + Tetradecenoate (n-C14:1) in the periplasm. Phospholipase A1 (phosphatidylethanolamine, n-C14:1) (periplasm), no gene assigned.
- H2O + Phosphatidylethanolamine (dihexadecanoyl, n-C16:0) => 2-Acyl-sn-glycero-3-phosphoethanolamine (n-C16:0) + H+ + Hexadecanoate (n-C16:0) in the periplasm. Phospholipase A1 (phosphatidylethanolamine, n-C16:0) (periplasm) (EC 3.1.1.32), no gene assigned.
- H2O + Phosphatidylethanolamine (dioctadecanoyl, n-C18:0) => 2-Acyl-sn-glycero-3-phosphoethanolamine (n-C18:0) + H+ + Octadecanoate (n-C18:0) in the periplasm. Phospholipase A1 (phosphatidylethanolamine, n-C18:0) (periplasm) (EC 3.1.1.32), no gene assigned.
- H2O + Phosphatidylethanolamine (dioctadec-11-enoyl, n-C18:1) => 2-Acyl-sn-glycero-3-phosphoethanolamine (n-C18:1) + H+ + Octadecenoate (n-C18:1) in the periplasm. Phospholipase A1 (phosphatidylethanolamine, n-C18:1) (periplasm), no gene assigned.
- 1,2-Diacyl-sn-glycerol (didodecanoyl, n-C12:0) + ATP => ADP + H+ + 1,2-didodecanoyl-sn-glycerol 3-phosphate in the cytosol. Diacylglycerol kinase (n-C12:0), encoded by BUE77_RS07195 [WP_006588135_1].
- H2O + 1,2-didodecanoyl-sn-glycerol 3-phosphate => 1,2-Diacyl-sn-glycerol (didodecanoyl, n-C12:0) + Phosphate in the cytosol. Phosphatidate phosphatase (n-C12:0), no gene assigned.
- 1,2-Diacyl-sn-glycerol (ditetradecanoyl, n-C14:0) + ATP => ADP + H+ + 1,2-ditetradecanoyl-sn-glycerol 3-phosphate in the cytosol. Diacylglycerol kinase (n-C14:0), encoded by BUE77_RS07195 [WP_006588135_1].
- H2O + 1,2-ditetradecanoyl-sn-glycerol 3-phosphate => 1,2-Diacyl-sn-glycerol (ditetradecanoyl, n-C14:0) + Phosphate in the cytosol. Phosphatidate phosphatase (n-C14:0), no gene assigned.
- 1,2-Diacyl-sn-glycerol (ditetradec-7-enoyl, n-C14:1) + ATP => ADP + H+ + 1,2-ditetradec-7-enoyl-sn-glycerol 3-phosphate in the cytosol. Diacylglycerol kinase (n-C14:1), encoded by BUE77_RS07195 [WP_006588135_1].
- H2O + 1,2-ditetradec-7-enoyl-sn-glycerol 3-phosphate => 1,2-Diacyl-sn-glycerol (ditetradec-7-enoyl, n-C14:1) + Phosphate in the cytosol. Phosphatidate phosphatase (n-C14:1), no gene assigned.
- 1,2-Diacyl-sn-glycerol (dihexadecanoyl, n-C16:0) + ATP => ADP + H+ + 1,2-dihexadecanoyl-sn-glycerol 3-phosphate in the cytosol. Diacylglycerol kinase (n-C16:0) (EC 2.7.1.107), encoded by BUE77_RS07195 [WP_006588135_1].
- H2O + 1,2-dihexadecanoyl-sn-glycerol 3-phosphate => 1,2-Diacyl-sn-glycerol (dihexadecanoyl, n-C16:0) + Phosphate in the cytosol. Phosphatidate phosphatase (n-C16:0) (EC 3.1.3.4), no gene assigned.
- 1,2-Diacyl-sn-glycerol (dioctadecanoyl, n-C18:0) + ATP => ADP + H+ + 1,2-dioctadecanoyl-sn-glycerol 3-phosphate in the cytosol. Diacylglycerol kinase (n-C18:0), encoded by BUE77_RS07195 [WP_006588135_1].
- H2O + 1,2-dioctadecanoyl-sn-glycerol 3-phosphate => 1,2-Diacyl-sn-glycerol (dioctadecanoyl, n-C18:0) + Phosphate in the cytosol. Phosphatidate phosphatase (n-C18:0), no gene assigned.
- 1,2-Diacyl-sn-glycerol (dioctadec-11-enoyl, n-C18:1) + ATP => ADP + H+ + 1,2-dioctadec-11-enoyl-sn-glycerol 3-phosphate in the cytosol. Diacylglycerol kinase (n-C18:1), encoded by BUE77_RS07195 [WP_006588135_1].
- H2O + 1,2-dioctadec-11-enoyl-sn-glycerol 3-phosphate => 1,2-Diacyl-sn-glycerol (dioctadec-11-enoyl, n-C18:1) + Phosphate in the cytosol. Phosphatidate phosphatase (n-C18:1), no gene assigned.

Subsystem: Glycerophospholipid metabolism